Pantothenate and CoA biosynthesis in Bdellovibrio bacteriovorus HD100
Subsystem of Bdellovibrio bacteriovorus HD100 (ModelSEED/ProjectNotebooks), a genome-scale metabolic model of Bdellovibrio bacteriovorus HD100. It holds 9 reactions and 6 genes.
The model file names no subsystems; reactions are grouped by the subsystem or pathway that their identifiers have in BiGG, VMH, KEGG or MetaCyc, so a group may be only a fragment of its pathway.

1. [Acyl-carrier-protein] 4'-pantetheine-phosphohydrolase, EC 3.1.4.14
   H2O + ACP <=> Phosphopantetheine + apo-ACP  (cytosol)
   Genes: GAP

2. ATP:pantetheine-4'-phosphate adenylyltransferase, EC 2.7.7.3
   ATP + Phosphopantetheine <=> Dephospho-CoA + PPi  (cytosol)
   Genes: peg_564

3. ATP:dephospho-CoA 3'-phosphotransferase, EC 2.7.1.24
   ATP + Dephospho-CoA => CoA + ADP  (cytosol)
   Genes: peg_2885

4. 5,10-Methylenetetrahydrofolate:3-methyl-2-oxobutanoate, EC 2.1.2.11
   5-10-Methylenetetrahydrofolate + H2O + 3-Methyl-2-oxobutanoate <=> Tetrahydrofolate + 2-Dehydropantoate  (cytosol)
   Genes: peg_3263

5. (R)-Pantoate:NADP+ 2-oxidoreductase, EC 1.1.1.169
   NADP + Pantoate <=> NADPH + 2-Dehydropantoate + H+  (cytosol)
   Genes: GAP

6. ATP:pantothenate 4'-phosphotransferase, EC 2.7.1.33
   PAN + ATP <=> 4-phosphopantothenate + ADP  (cytosol)
   Genes: peg_3266

7. (R)-4'-Phosphopantothenate:L-cysteine ligase, EC 6.3.2.5, 6.3.2.51
   4-phosphopantothenate + L-Cysteine + ATP => (R)-4'-Phosphopantothenoyl-L-cysteine + PPi + AMP  (cytosol)
   Genes: peg_3265

8. N-[(R)-4'-Phosphopantothenoyl]-L-cysteine carboxy-lyase, EC 4.1.1.36
   (R)-4'-Phosphopantothenoyl-L-cysteine + H+ => CO2 + Phosphopantetheine  (cytosol)
   Genes: peg_3265

9. phosphopantothenate-cysteine ligase, EC 6.3.2.5
   4-phosphopantothenate + L-Cysteine + CTP => (R)-4'-Phosphopantothenoyl-L-cysteine + PPi + CMP  (cytosol)
   Genes: peg_3265

Genes: GAP, peg_3263, peg_3266, peg_3265, peg_2885, peg_564